One subsystem of Nostoc-punctiforme (paromita98/RECONSTRUCTION-OF-GENOME-SCALE-METABOLIC-MODEL), a genome-scale metabolic model of Nostoc punctiforme: 7 reactions and 1 gene.

1. L-Cysteine hydrogen-sulfide-lyase (deaminating; pyruvate-forming), EC 4.4.1.1, 4.2.1.15
   H2O + L-Cysteine => H+ + Pyruvate + NH3 + H2S  (cytosol)
   Genes: NC_010628_1_7942964_7941672

2. L-Cystine L-Cysteine-lyase (deaminating), EC 4.4.1.1, 4.2.1.15
   H2O + L-Cystine <=> Pyruvate + NH3 + Thiocysteine  (cytosol)
   Genes: NC_010628_1_7942964_7941672

3. Cystathionine L-homocysteine-lyase (deaminating), EC 4.4.1.13, 4.4.1.6, 4.4.1.8
   H2O + Cystathionine => Pyruvate + NH3 + Homocysteine  (cytosol)

4. Selenocystathionine L-homocysteine-lyase (deaminating), EC 4.4.1.13, 4.4.1.6, 4.4.1.8
   H2O + Selenocystathionine => Pyruvate + NH3 + Selenohomocysteine  (cytosol)

5. S-Alkyl-L-cysteine alkylthiol-lyase (deaminating), EC 4.4.1.13, 4.4.1.6, 4.4.1.8
   H2O + H+ + S-Alkyl-L-cysteine => Pyruvate + NH3 + Alkyl thiol  (cytosol)

6. RS-CH2-CH(NH3+)COO- thiol-lyase (deaminating), EC 4.4.1.13, 4.4.1.6, 4.4.1.8
   H2O + H+ + S-Aryl-L-cysteine => Pyruvate + NH3 + RSH  (cytosol)

7. L-cystathionine L-homocysteine-lyase (deaminating; pyruvate-forming), EC 4.4.1.13, 4.4.1.6, 4.4.1.8
   H2O + (2R)-2-azaniumyl-4-{[(2R)-2-azaniumyl-2-carboxylatoethyl]sulfanyl}butanoate => Pyruvate + NH3 + Homocysteine  (cytosol)

Subsystem: glucosinolate biosynthesis from tyrosine